Fatty Acid Degradation in an organism or community that the file does not name
Subsystem of draft (petemeng/metagenomics-best-practices), a genome-scale metabolic model of an organism or community that the file does not name. It holds 3 reactions and 1 gene.
The model file names no subsystems; reactions are grouped by the subsystem or pathway that their identifiers have in BiGG, VMH, KEGG or MetaCyc, so a group may be only a fragment of its pathway.

- H+ + Trans-Hex-2-enoyl-CoA + NADH ⇌ Hexanoyl-CoA (n-C6:0CoA) + NAD+ in the cytosol. Acyl-CoA dehydrogenase (hexanoyl-CoA) (EC 1.3.1.44), encoded by TRUNC_100__k141_30242_3.
- NAD+ + Octanoyl-CoA (n-C8:0CoA) ⇌ H+ + NADH + Trans-Oct-2-enoyl-CoA in the cytosol. Acyl-CoA dehydrogenase (octanoyl-CoA) (EC 1.3.99.3), encoded by TRUNC_100__k141_30242_3.
- NAD+ + Tetradecanoyl-CoA (n-C14:0CoA) ⇌ H+ + NADH + Trans-Tetradec-2-enoyl-CoA in the cytosol. Acyl-CoA dehydrogenase (tetradecanoyl-CoA) (EC 1.3.99.3), encoded by TRUNC_100__k141_30242_3.